Model Exported from COBRA Toolbox (hongzhonglu/Unified_Yeast_GEMs_Database): Glycine and Serine Metabolism
Organism: Yarrowia lipolytica CLIB122
20 reactions and 16 genes.

- L_Alanine + Glyoxylate <=> Pyruvate + Glycine in the cytoplasm. alanine glyoxylate transaminase, encoded by COBRAProtein64 [YALI0E16643g].
- 5 6 7 8 Tetrahydrofolate + L_Serine <=> H2O + Glycine + 5 10 Methylenetetrahydrofolate in the cytoplasm. glycine hydroxymethyltransferase reversible (EC 2.1.2.1), encoded by COBRAProtein326 [YALI0D22484g] and COBRAProtein327 [YALI0E16346g].
- ATP + Glycine + tRNA Gly => AMP + Diphosphate + Glycyl tRNA Gly in the cytoplasm. Glycyl tRNA synthetase (EC 6.1.1.14), encoded by COBRAProtein357 [YALI0E14597g].
- H + Nicotinamide adenine dinucleotide phosphate reduced + L Aspartate 4 semialdehyde => NADP+ + L_Homoserine in the cytoplasm. homoserine dehydrogenase NADP irreversible, encoded by COBRAProtein215 [YALI0D01089g].
- ATP + L_Homoserine => H + ADP + O Phospho L homoserine in the cytoplasm. homoserine kinase (EC 2.7.1.39), encoded by COBRAProtein397 [YALI0F13453g].
- NAD+ + 3 Phospho D glycerate => H + Nicotinamide adenine dinucleotide reduced + 3_Phosphohydroxypyruvate in the cytoplasm. phosphoglycerate dehydrogenase (EC 1.1.1.95), encoded by COBRAProtein217 [YALI0F09966g].
- L_Glutamate + 3_Phosphohydroxypyruvate => 2_Oxoglutarate + O Phospho L serine in the cytoplasm. phosphoserine transaminase (EC 2.6.1.52), encoded by COBRAProtein218 [YALI0F06468g].
- H2O + O Phospho L serine => Phosphate + L_Serine in the cytoplasm. phosphoserine phosphatase L serine (EC 3.1.3.3), encoded by COBRAProtein220 [YALI0B20438g].
- L_Homocysteine + L_Serine => H2O + L_Cystathionine in the cytoplasm. cystathionine beta synthase (EC 4.2.1.22), encoded by COBRAProtein194 [YALI0D15268g].
- L_Serine => Pyruvate + Ammonium in the cytoplasm. L serine deaminase (EC 4.3.1.15, 4.3.1.17, 4.3.1.19), encoded by COBRAProtein560 [YALI0E10307g].
- ATP + L_Serine + tRNA Ser => AMP + Diphosphate + L Seryl tRNA Ser in the cytoplasm. Seryl tRNA synthetase (EC 6.1.1.11), encoded by COBRAProtein563 [YALI0B05918g] or COBRAProtein564 [YALI0F02629g].
- 5 6 7 8 Tetrahydrofolate + L_Serine <=> H2O + Glycine + 5 10 Methylenetetrahydrofolate in the mitochondrion. glycine hydroxymethyltransferase reversible mitochondrial (EC 2.1.2.1), encoded by COBRAProtein326 [YALI0D22484g] and COBRAProtein327 [YALI0E16346g].
- H + Lipoamide + Glycine <=> CO2 + S_aminomethyldihydrolipoamide in the mitochondrion. glycine cleavage complex lipoamide mitochondrial (EC 1.4.4.2), encoded by COBRAProtein210 [YALI0A09856g].
- S_aminomethyldihydrolipoamide + 5 6 7 8 Tetrahydrofolate => Dihydrolipoamide + 5 10 Methylenetetrahydrofolate + Ammonium in the mitochondrion. glycine cleavage system lipoamide irreversible mitochondrial (EC 2.1.2.10), encoded by COBRAProtein214 [YALI0F02849g].
- NAD+ + Dihydrolipoamide => H + Nicotinamide adenine dinucleotide reduced + Lipoamide in the mitochondrion. glycine cleavage complex lipoamide mitochondrial (EC 1.8.1, 1.8.1.4), encoded by COBRAProtein72 [YALI0D20768g].
- H + Glycine + Lipoylprotein <=> CO2 + S_Aminomethyldihydrolipoylprotein in the mitochondrion. glycine cleavage complex lipoylprotein mitochondrial (EC 1.4.4.2), encoded by COBRAProtein210 [YALI0A09856g].
- 5 6 7 8 Tetrahydrofolate + S_Aminomethyldihydrolipoylprotein => 5 10 Methylenetetrahydrofolate + Ammonium + Dihydrolipolprotein in the mitochondrion. glycine cleavage complex lipoylprotein irreversible mitochondrial (EC 2.1.2.10), encoded by COBRAProtein214 [YALI0F02849g].
- NAD+ + Dihydrolipolprotein <=> H + Nicotinamide adenine dinucleotide reduced + Lipoylprotein in the mitochondrion. glycine cleavage complex lipoylprotein mitochondrial (EC 1.8.1.4), encoded by COBRAProtein72 [YALI0D20768g].
- NAD+ + Glycine + 5 6 7 8 Tetrahydrofolate => Nicotinamide adenine dinucleotide reduced + CO2 + 5 10 Methylenetetrahydrofolate + Ammonium in the mitochondrion. glycine cleavage system mitochondrial (EC 1.4.4.2, 1.8.1.4, 2.1.2.10), encoded by COBRAProtein214 [YALI0F02849g].
- H + L Aspartate 4 semialdehyde + Nicotinamide adenine dinucleotide reduced => NAD+ + L_Homoserine in the cytoplasm. homoserine dehydrogenase NADH irreversible (EC 1.1.1.3), encoded by COBRAProtein215 [YALI0D01089g].